# Biosynthesis of secondary metabolites - Mycolicibacterium fluoranthenivorans (part 1 of 2)
KEGG pathway mflu01110
Organism: Mycolicibacterium fluoranthenivorans (Prokaryotes > Bacteria > Actinomycetota > Mycolicibacterium)
Derived from the reference map by orthology, which does not show that the pathway is active here.
Only part of this genome's gene assignments is listed here.
Class: Pathway map

Valine/isoleucine biosynthesis, pyruvate => valine / 2-oxobutanoate => isoleucine (module M00019, complete in this genome)
1. Pyruvate <=> (S)-2-Acetolactate. (S)-2-Acetolactate + CO2 <=> 2 Pyruvate (R00226, EC 2.2.1.6). Catalysed by acetolactate synthase I/III small subunit: ilvN (HZU40_15385).
2. (S)-2-Acetolactate <=> 3-Hydroxy-3-methyl-2-oxobutanoic acid (R05071, EC 1.1.1.86). Catalysed by ketol-acid reductoisomerase: ilvC (HZU40_15390).
3. 3-Hydroxy-3-methyl-2-oxobutanoic acid <=> (R)-2,3-Dihydroxy-3-methylbutanoate. (R)-2,3-Dihydroxy-3-methylbutanoate + NADP+ <=> 3-Hydroxy-3-methyl-2-oxobutanoic acid + NADPH + H+ (R04440, EC 1.1.1.86). Catalysed by ketol-acid reductoisomerase: ilvC.
* Alternative to steps 2-3: (S)-2-Acetolactate => (R)-2,3-Dihydroxy-3-methylbutanoate. (R)-2,3-Dihydroxy-3-methylbutanoate + NADP+ <=> (S)-2-Acetolactate + NADPH + H+ (R04439, EC 1.1.1.86). Catalysed by ketol-acid reductoisomerase: ilvC.
4. (R)-2,3-Dihydroxy-3-methylbutanoate <=> 3-Methyl-2-oxobutanoic acid. (R)-2,3-Dihydroxy-3-methylbutanoate <=> 3-Methyl-2-oxobutanoic acid + H2O (R04441, EC 4.2.1.9). Catalysed by dihydroxy-acid dehydratase: ilvD (HZU40_05065), ilvD (HZU40_14030).
5. 3-Methyl-2-oxobutanoic acid <=> L-Valine. Reaction R01214.
6. New starting compound: 2-Oxobutanoate <=> (S)-2-Aceto-2-hydroxybutanoate. Pyruvate + 2-Oxobutanoate <=> (S)-2-Aceto-2-hydroxybutanoate + CO2 (R08648, EC 2.2.1.6). Catalysed by acetolactate synthase I/III small subunit: ilvN.
7. (S)-2-Aceto-2-hydroxybutanoate <=> (R)-3-Hydroxy-3-methyl-2-oxopentanoate (R05069, EC 1.1.1.86). Catalysed by ketol-acid reductoisomerase: ilvC.
8. (R)-3-Hydroxy-3-methyl-2-oxopentanoate <=> (R)-2,3-Dihydroxy-3-methylpentanoate. (R)-2,3-Dihydroxy-3-methylpentanoate + NADP+ <=> (R)-3-Hydroxy-3-methyl-2-oxopentanoate + NADPH + H+ (R05068, EC 1.1.1.86). Catalysed by ketol-acid reductoisomerase: ilvC.
9. (R)-2,3-Dihydroxy-3-methylpentanoate <=> (S)-3-Methyl-2-oxopentanoic acid. (R)-2,3-Dihydroxy-3-methylpentanoate <=> (S)-3-Methyl-2-oxopentanoic acid + H2O (R05070, EC 4.2.1.9). Catalysed by dihydroxy-acid dehydratase: ilvD.
10. (S)-3-Methyl-2-oxopentanoic acid <=> L-Isoleucine. Reaction R02199.

Histidine biosynthesis, PRPP => histidine (module M00026, complete in this genome)
1. 5-Phospho-alpha-D-ribose 1-diphosphate <=> 1-(5-Phospho-D-ribosyl)-ATP. Reaction R01071.
2. 1-(5-Phospho-D-ribosyl)-ATP <=> Phosphoribosyl-AMP. Reaction R04035.
3. Phosphoribosyl-AMP <=> 5-(5-Phospho-D-ribosylaminoformimino)-1-(5-phosphoribosyl)-imidazole-4-carboxamide. Phosphoribosyl-AMP + H2O <=> 5-(5-Phospho-D-ribosylaminoformimino)-1-(5-phosphoribosyl)-imidazole-4-carboxamide (R04037, EC 3.5.4.19). Catalysed by phosphoribosyl-AMP cyclohydrolase: hisI (HZU40_19165).
4. 5-(5-Phospho-D-ribosylaminoformimino)-1-(5-phosphoribosyl)-imidazole-4-carboxamide <=> N-(5'-Phospho-D-1'-ribulosylformimino)-5-amino-1-(5''-phospho-D-ribosyl)-4-imidazolecarboxamide. Reaction R04640.
5. N-(5'-Phospho-D-1'-ribulosylformimino)-5-amino-1-(5''-phospho-D-ribosyl)-4-imidazolecarboxamide <=> D-erythro-1-(Imidazol-4-yl)glycerol 3-phosphate. N-(5'-Phospho-D-1'-ribulosylformimino)-5-amino-1-(5''-phospho-D-ribosyl)-4-imidazolecarboxamide + L-Glutamine <=> D-erythro-1-(Imidazol-4-yl)glycerol 3-phosphate + 1-(5'-Phosphoribosyl)-5-amino-4-imidazolecarboxamide + L-Glutamate (R04558, EC 4.3.2.10). Catalysed by imidazole glycerol-phosphate synthase subunit HisF: hisF (HZU40_19160); imidazole glycerol-phosphate synthase subunit HisH: hisH (HZU40_19145).
6. D-erythro-1-(Imidazol-4-yl)glycerol 3-phosphate <=> 3-(Imidazol-4-yl)-2-oxopropyl phosphate. Reaction R03457.
7. 3-(Imidazol-4-yl)-2-oxopropyl phosphate <=> L-Histidinol phosphate. Reaction R03243.
8. L-Histidinol phosphate <=> L-Histidinol. L-Histidinol phosphate + H2O <=> L-Histidinol + Orthophosphate (R03013, EC 3.1.3.15). Catalysed by histidinol-phosphatase: hisN (HZU40_13895).
9. L-Histidinol <=> L-Histidinal. L-Histidinol + NAD+ <=> L-Histidinal + NADH + H+ (R03012, EC 1.1.1.23). Catalysed by histidinol dehydrogenase: hisD (HZU40_19130).
10. L-Histidinal <=> L-Histidine. L-Histidinal + H2O + NAD+ <=> L-Histidine + NADH + H+ (R01163, EC 1.1.1.23). Catalysed by histidinol dehydrogenase: hisD.

Ornithine-ammonia cycle (module M00978, complete in this genome)
1. Ammonia <=> L-Glutamine. ATP + L-Glutamate + Ammonia <=> ADP + Orthophosphate + L-Glutamine (R00253, EC 6.3.1.2). Catalysed by glutamine synthetase: glnT (HZU40_01130), glnA (HZU40_24385).
2. L-Glutamine <=> Carbamoyl phosphate. 2 ATP + L-Glutamine + HCO3- + H2O <=> 2 ADP + Orthophosphate + L-Glutamate + Carbamoyl phosphate (R00575, EC 6.3.5.5). Catalysed by carbamoyl-phosphate synthase large subunit: carB (HZU40_18360); carbamoyl-phosphate synthase small subunit: carA (HZU40_18355).
3. Carbamoyl phosphate <=> L-Citrulline. Carbamoyl phosphate + L-Ornithine <=> Orthophosphate + L-Citrulline (R01398, EC 2.1.3.3). Catalysed by ornithine carbamoyltransferase: argF (HZU40_22795).
4. L-Citrulline <=> N-(L-Arginino)succinate. Reaction R01954.
5. N-(L-Arginino)succinate <=> L-Arginine. N-(L-Arginino)succinate <=> Fumarate + L-Arginine (R01086, EC 4.3.2.1). Catalysed by argininosuccinate lyase: argH (HZU40_22780).
6. L-Arginine <=> CO2 + Ammonia. L-Arginine + 2 H2O <=> L-Ornithine + CO2 + 2 Ammonia (R13308, EC 3.5.3.27). Catalysed by arginine dihydrolase: HZU40_10010.

Glyoxylate cycle (module M00012, complete in this genome)
1. Acetyl-CoA + Oxaloacetate <=> Citrate. Citrate + CoA <=> Acetyl-CoA + H2O + Oxaloacetate (R00351, EC 2.3.3.1). Catalysed by citrate synthase: HZU40_12475, HZU40_31415.
2. Citrate <=> cis-Aconitate. Citrate <=> cis-Aconitate + H2O (R01325, EC 4.2.1.3). Catalysed by aconitate hydratase A / 2-methylisocitrate dehydratase: HZU40_18750.
3. cis-Aconitate <=> Isocitrate. Isocitrate <=> cis-Aconitate + H2O (R01900, EC 4.2.1.3). Catalysed by aconitate hydratase A / 2-methylisocitrate dehydratase: HZU40_18750.
4. Isocitrate <=> Glyoxylate. Reaction R00479.
5. Acetyl-CoA + Glyoxylate => (S)-Malate. Reaction R00472 or R00473 then R10612.
6. (S)-Malate <=> Oxaloacetate. Reaction R00342.

Leucine biosynthesis, 2-oxoisovalerate => 2-oxoisocaproate (module M00432, complete in this genome)
1. 3-Methyl-2-oxobutanoic acid + Acetyl-CoA <=> alpha-Isopropylmalate. alpha-Isopropylmalate + CoA <=> Acetyl-CoA + 3-Methyl-2-oxobutanoic acid + H2O (R01213, EC 2.3.3.13). Catalysed by 2-isopropylmalate synthase: leuA (HZU40_01170).
2. alpha-Isopropylmalate <=> (2R,3S)-3-Isopropylmalate. alpha-Isopropylmalate <=> 2-Isopropylmaleate + H2O (R03968, EC 4.2.1.33). Catalysed by 3-isopropylmalate/(R)-2-methylmalate dehydratase large subunit: leuC (HZU40_15490); 3-isopropylmalate/(R)-2-methylmalate dehydratase small subunit: leuD (HZU40_15495). Then: (2R,3S)-3-Isopropylmalate <=> 2-Isopropylmaleate + H2O (R04001, EC 4.2.1.33). Catalysed by 3-isopropylmalate/(R)-2-methylmalate dehydratase large subunit: leuC; 3-isopropylmalate/(R)-2-methylmalate dehydratase small subunit: leuD.
3. (2R,3S)-3-Isopropylmalate => 4-Methyl-2-oxopentanoate. Reaction R04426 then R01652.

Siroheme biosynthesis, glutamyl-tRNA => siroheme (module M00846, partly present)
1. L-Glutamyl-tRNA(Glu) <=> (S)-4-Amino-5-oxopentanoate. Reaction R04109.
2. (S)-4-Amino-5-oxopentanoate <=> 5-Aminolevulinate. 5-Aminolevulinate <=> (S)-4-Amino-5-oxopentanoate (R02272, EC 5.4.3.8). Catalysed by glutamate-1-semialdehyde 2,1-aminomutase: hemL (HZU40_09080).
3. 5-Aminolevulinate <=> Porphobilinogen. 2 5-Aminolevulinate <=> Porphobilinogen + 2 H2O (R00036, EC 4.2.1.24). Catalysed by porphobilinogen synthase: hemB (HZU40_08995).
4. Porphobilinogen <=> Hydroxymethylbilane. 4 Porphobilinogen + H2O <=> Hydroxymethylbilane + 4 Ammonia (R00084, EC 2.5.1.61). Catalysed by hydroxymethylbilane synthase: hemC (HZU40_08985).
5. Hydroxymethylbilane <=> Uroporphyrinogen III. Reaction R03165.
6. Uroporphyrinogen III <=> Precorrin 2. 2 S-Adenosyl-L-methionine + Uroporphyrinogen III <=> 2 S-Adenosyl-L-homocysteine + Precorrin 2 (R03194, EC 2.1.1.107). Catalysed by uroporphyrin-III C-methyltransferase / precorrin-2 dehydrogenase / sirohydrochlorin ferrochelatase: cobA (HZU40_10665), cobA (HZU40_16310).
7. Precorrin 2 <=> Sirohydrochlorin. Precorrin 2 + NAD+ <=> Sirohydrochlorin + NADH + H+ (R03947, EC 1.3.1.76). Catalysed by uroporphyrin-III C-methyltransferase / precorrin-2 dehydrogenase / sirohydrochlorin ferrochelatase: cobA.
8. Sirohydrochlorin <=> Siroheme. Siroheme + 2 H+ <=> Fe2+ + Sirohydrochlorin (R02864, EC 4.99.1.4). Catalysed by uroporphyrin-III C-methyltransferase / precorrin-2 dehydrogenase / sirohydrochlorin ferrochelatase: cobA.

Heme biosynthesis, plants and bacteria, glutamate => heme (module M00121, partly present)
1. L-Glutamate <=> L-Glutamyl-tRNA(Glu). tRNA(Glu) + L-Glutamate + ATP <=> L-Glutamyl-tRNA(Glu) + Diphosphate + AMP (R05578, EC 6.1.1.17). Catalysed by glutamyl-tRNA synthetase: gluQRS (HZU40_01390), HZU40_15460.
2. L-Glutamyl-tRNA(Glu) <=> (S)-4-Amino-5-oxopentanoate. Reaction R04109.
3. (S)-4-Amino-5-oxopentanoate <=> 5-Aminolevulinate. Reaction R02272 (hemL), as in step 2 of module M00846.
4. 5-Aminolevulinate <=> Porphobilinogen. Reaction R00036 (hemB), as in step 3 of module M00846.
5. Porphobilinogen <=> Hydroxymethylbilane. Reaction R00084 (hemC), as in step 4 of module M00846.
6. Hydroxymethylbilane <=> Uroporphyrinogen III. Reaction R03165.
7. Uroporphyrinogen III <=> Coproporphyrinogen III. Uroporphyrinogen III <=> Coproporphyrinogen III + 4 CO2 (R03197, EC 4.1.1.37). Catalysed by uroporphyrinogen decarboxylase: hemE (HZU40_17090).
8. Coproporphyrinogen III <=> Protoporphyrinogen IX. Reaction R03220 or R06895.
9. Protoporphyrinogen IX => Protoporphyrin. Reaction R03222 or R09489 or R12605.
10. Protoporphyrin <=> Heme. Reaction R00310.

Trehalose biosynthesis, D-glucose-1P => trehalose (module M00565, partly present)
1. D-Glucose 1-phosphate <=> ADP-glucose. ATP + D-Glucose 1-phosphate <=> Diphosphate + ADP-glucose (R00948, EC 2.7.7.27). Catalysed by glucose-1-phosphate adenylyltransferase: glgC (HZU40_28495).
2. ADP-glucose <=> Amylose. Reaction R02421.
3. Amylose <=> Starch (R02110, EC 2.4.1.18). Catalysed by 1,4-alpha-glucan branching enzyme: glgB (HZU40_27620).
4. Starch <=> Maltodextrin. Starch + n H2O <=> (n+1) Maltodextrin (R11261, EC 3.2.1.68). Catalysed by isoamylase: glgX (HZU40_06810), glgX (HZU40_19015).
5. Maltodextrin <=> 1-alpha-D-[(1->4)-alpha-D-Glucosyl](n-1)-alpha-D-glucopyranoside (R01824, EC 5.4.99.15). Catalysed by (1->4)-alpha-D-glucan 1-alpha-D-glucosylmutase: treY (HZU40_19010).
6. 1-alpha-D-[(1->4)-alpha-D-Glucosyl](n-1)-alpha-D-glucopyranoside <=> alpha,alpha-Trehalose. 1-alpha-D-[(1->4)-alpha-D-Glucosyl](n-1)-alpha-D-glucopyranoside + H2O <=> alpha,alpha-Trehalose + Maltodextrin (R11256, EC 3.2.1.141). Catalysed by maltooligosyltrehalose trehalohydrolase: treZ (HZU40_19005).

Further reactions
* 3-Oxo-OPC8-CoA <=> OPC6-CoA. OPC6-CoA + Acetyl-CoA <=> CoA + 3-Oxo-OPC8-CoA (R07891, EC 2.3.1.16). Catalysed by acetyl-CoA acyltransferase: HZU40_02885.
* 3-Oxo-OPC6-CoA <=> OPC4-CoA. OPC4-CoA + Acetyl-CoA <=> CoA + 3-Oxo-OPC6-CoA (R07895, EC 2.3.1.16). Catalysed by acetyl-CoA acyltransferase: HZU40_02885.
* 3-Oxo-OPC4-CoA <=> (+)-7-Isojasmonic acid CoA. (+)-7-Isojasmonic acid CoA + Acetyl-CoA <=> CoA + 3-Oxo-OPC4-CoA (R07899, EC 2.3.1.16). Catalysed by acetyl-CoA acyltransferase: HZU40_02885.
* Acetyl-CoA <=> Acetoacetyl-CoA. 2 Acetyl-CoA <=> CoA + Acetoacetyl-CoA (R00238, EC 2.3.1.16, 2.3.1.9). Catalysed by acetyl-CoA C-acetyltransferase: HZU40_02960, HZU40_21295; acetyl-CoA acyltransferase: HZU40_02885.
* 2-Succinylbenzoate <=> 2-Succinylbenzoyl-CoA. ATP + 2-Succinylbenzoate + CoA <=> AMP + Diphosphate + 2-Succinylbenzoyl-CoA (R04030, EC 6.2.1.26). Catalysed by o-succinylbenzoate---CoA ligase: HZU40_09190.
* Glycolate + Oxygen <=> Glyoxylate + Hydrogen peroxide (R00475, EC 1.1.3.15). Catalysed by glycolate dehydrogenase FAD-linked subunit: HZU40_30650.
* Glycine <=> Ammonia. Glycine + Tetrahydrofolate + NAD+ <=> 5,10-Methylenetetrahydrofolate + Ammonia + CO2 + NADH + H+ (R01221, EC 1.4.1.27). Catalysed by glycine cleavage system P protein (glycine dehydrogenase): gcvP (HZU40_21460); dihydrolipoyl dehydrogenase: lpdA (HZU40_08770); glycine cleavage system T protein (aminomethyltransferase): gcvT (HZU40_24290); glycine cleavage system H protein: gcvH (HZU40_21490).
* 2,5-Diamino-6-(5-phospho-D-ribosylamino)pyrimidin-4(3H)-one <=> 5-Amino-6-(5'-phosphoribosylamino)uracil. 2,5-Diamino-6-(5-phospho-D-ribosylamino)pyrimidin-4(3H)-one + H2O <=> 5-Amino-6-(5'-phosphoribosylamino)uracil + Ammonia (R03459, EC 3.5.4.26). Catalysed by diaminohydroxyphosphoribosylaminopyrimidine deaminase / 5-amino-6-(5-phosphoribosylamino)uracil reductase: ribD (HZU40_18465).
* 5-Amino-6-(5'-phosphoribosylamino)uracil <=> 5-Amino-6-(5'-phospho-D-ribitylamino)uracil. 5-Amino-6-(5'-phospho-D-ribitylamino)uracil + NADP+ <=> 5-Amino-6-(5'-phosphoribosylamino)uracil + NADPH + H+ (R03458, EC 1.1.1.193). Catalysed by diaminohydroxyphosphoribosylaminopyrimidine deaminase / 5-amino-6-(5-phosphoribosylamino)uracil reductase: ribD.
* 3,4-Dihydroxy-L-phenylalanine <=> 4,5-seco-Dopa. 3,4-Dihydroxy-L-phenylalanine + Oxygen <=> 4,5-seco-Dopa (R08836, EC 1.13.11.-). Catalysed by 4,5-DOPA dioxygenase extradiol: ygiD (HZU40_04345).
* D-Fructose 6-phosphate <=> D-Mannose 6-phosphate. D-Mannose 6-phosphate <=> D-Fructose 6-phosphate (R00772, EC 5.3.1.8). Catalysed by mannose-6-phosphate isomerase: manA (HZU40_12810).
* D-Mannose 6-phosphate <=> D-Mannose 1-phosphate (R01818, EC 5.4.2.8). Catalysed by phosphomannomutase: HZU40_12800.
* D-Mannose 1-phosphate <=> GDP-mannose. GTP + D-Mannose 1-phosphate <=> Diphosphate + GDP-mannose (R00885, EC 2.7.7.13). Catalysed by mannose-1-phosphate guanylyltransferase: HZU40_12765.
* 2-C-Methyl-D-erythritol 2,4-cyclodiphosphate <=> 1-Hydroxy-2-methyl-2-butenyl 4-diphosphate. 2-C-Methyl-D-erythritol 2,4-cyclodiphosphate + 2 Reduced ferredoxin <=> 1-Hydroxy-2-methyl-2-butenyl 4-diphosphate + H2O + 2 Oxidized ferredoxin (R08689, EC 1.17.7.1). Catalysed by (E)-4-hydroxy-3-methylbut-2-enyl-diphosphate synthase: ispG (HZU40_16190).
* 2-C-Methyl-D-erythritol 2,4-cyclodiphosphate <=> 1-Hydroxy-2-methyl-2-butenyl 4-diphosphate. 1-Hydroxy-2-methyl-2-butenyl 4-diphosphate + H2O + Oxidized flavodoxin <=> 2-C-Methyl-D-erythritol 2,4-cyclodiphosphate + Reduced flavodoxin (R10859, EC 1.17.7.3). Catalysed by (E)-4-hydroxy-3-methylbut-2-enyl-diphosphate synthase: ispG.
* L-Aspartate 4-semialdehyde <=> (2S,4S)-4-Hydroxy-2,3,4,5-tetrahydrodipicolinate. L-Aspartate 4-semialdehyde + Pyruvate <=> (2S,4S)-4-Hydroxy-2,3,4,5-tetrahydrodipicolinate + H2O (R10147, EC 4.3.3.7). Catalysed by 4-hydroxy-tetrahydrodipicolinate synthase: dapA (HZU40_16585).
* 3-Dehydroquinate <=> 3-Dehydroshikimate. 3-Dehydroquinate <=> 3-Dehydroshikimate + H2O (R03084, EC 4.2.1.10). Catalysed by 3-dehydroquinate dehydratase II: aroQ (HZU40_13235).
* Shikimate 3-phosphate <=> 5-O-(1-Carboxyvinyl)-3-phosphoshikimate. Phosphoenolpyruvate + Shikimate 3-phosphate <=> Orthophosphate + 5-O-(1-Carboxyvinyl)-3-phosphoshikimate (R03460, EC 2.5.1.19). Catalysed by 3-phosphoshikimate 1-carboxyvinyltransferase: aroA (HZU40_13045).
* 5-O-(1-Carboxyvinyl)-3-phosphoshikimate <=> Chorismate. 5-O-(1-Carboxyvinyl)-3-phosphoshikimate <=> Chorismate + Orthophosphate (R01714, EC 4.2.3.5). Catalysed by chorismate synthase: aroC (HZU40_18235).
* 3-Methyl-2-oxobutanoic acid <=> 2-Dehydropantoate. 5,10-Methylenetetrahydrofolate + 3-Methyl-2-oxobutanoic acid + H2O <=> Tetrahydrofolate + 2-Dehydropantoate (R01226, EC 2.1.2.11). Catalysed by 3-methyl-2-oxobutanoate hydroxymethyltransferase: panB (HZU40_24410).
* dTDP-glucose <=> dTDP-4-oxo-6-deoxy-D-glucose. dTDP-glucose <=> dTDP-4-oxo-6-deoxy-D-glucose + H2O (R06513, EC 4.2.1.46). Catalysed by dTDP-glucose 4,6-dehydratase: rfbB (HZU40_05755).
* Prephenate <=> Phenylpyruvate. Prephenate <=> Phenylpyruvate + H2O + CO2 (R01373, EC 4.2.1.51). Catalysed by prephenate dehydratase: pheA (HZU40_01920).
* L-Arogenate <=> L-Phenylalanine. L-Arogenate <=> L-Phenylalanine + H2O + CO2 (R00691, EC 4.2.1.51). Catalysed by prephenate dehydratase: pheA.
* L-Glutamate + L-Cysteine => gamma-L-Glutamyl-L-cysteine. ATP + L-Glutamate + L-Cysteine <=> ADP + Orthophosphate + gamma-L-Glutamyl-L-cysteine (R00894, EC 6.3.2.2). Catalysed by glutamate---cysteine ligase: egtA (HZU40_01080).
* L-Histidine => Hercynine. L-Histidine + 3 S-Adenosyl-L-methionine + H+ <=> Hercynine + 3 S-Adenosyl-L-homocysteine (R01169, EC 2.1.1.44). Catalysed by L-histidine Nalpha-methyltransferase: egtD (HZU40_01065).
* Links Long-chain acyl-[acyl-carrier protein] + Malonyl-[acyl-carrier protein] and Acyl-carrier protein + Long-chain 3-oxoacyl-[acyl-carrier protein]. Long-chain acyl-[acyl-carrier protein] + Malonyl-[acyl-carrier protein] <=> Long-chain 3-oxoacyl-[acyl-carrier protein] + CO2 + Acyl-carrier protein (R13258, EC 2.3.1.293). Catalysed by meromycolic acid 3-oxoacyl-[acyl-carrier protein] synthase I: HZU40_24645.
* Links Very-long-chain acyl-[acyl-carrier protein] + Malonyl-[acyl-carrier protein] and Acyl-carrier protein + Very-long-chain 3-oxoacyl-[acyl-carrier protein]. Very-long-chain acyl-[acyl-carrier protein] + Malonyl-[acyl-carrier protein] <=> Very-long-chain 3-oxoacyl-[acyl-carrier protein] + CO2 + Acyl-carrier protein (R13262, EC 2.3.1.293). Catalysed by meromycolic acid 3-oxoacyl-[acyl-carrier protein] synthase I: HZU40_24645.
* Ultra-long-chain mono-unsaturated acyl-[acyl-carrier protein] + Malonyl-[acyl-carrier protein] <=> Ultra-long-chain mono-unsaturated 3-oxo-fatty acyl-[acyl-carrier protein]. Ultra-long-chain mono-unsaturated acyl-[acyl-carrier protein] + Malonyl-[acyl-carrier protein] <=> Ultra-long-chain mono-unsaturated 3-oxo-fatty acyl-[acyl-carrier protein] + CO2 + Acyl-carrier protein (R13266, EC 2.3.1.293). Catalysed by meromycolic acid 3-oxoacyl-[acyl-carrier protein] synthase I: HZU40_24645.
* Ultra-long-chain mono-unsaturated (3R)-3-hydroxyacyl-[acyl-carrier protein] <=> Ultra-long-chain mono-unsaturated trans-2-enoyl-[acyl-carrier protein]. Ultra-long-chain mono-unsaturated (3R)-3-hydroxyacyl-[acyl-carrier protein] <=> Ultra-long-chain mono-unsaturated trans-2-enoyl-[acyl-carrier protein] + H2O (R13268, EC 4.2.1.-). Catalysed by meromycolic acid (3R)-3-hydroxyacyl-[acyl-carrier protein] dehydratase HadA: hadA (HZU40_09745); meromycolic acid (3R)-3-hydroxyacyl-[acyl-carrier protein] dehydratase HadB: hadB (HZU40_09750); meromycolic acid (3R)-3-hydroxyacyl-[acyl-carrier protein] dehydratase HadAB: HZU40_04020.
* Ultra-long-chain mono-unsaturated trans-2-enoyl-[acyl-carrier protein] <=> Ultra-long-chain mono-unsaturated acyl-[acyl-carrier protein]. Ultra-long-chain mono-unsaturated acyl-[acyl-carrier protein] + NAD+ <=> Ultra-long-chain mono-unsaturated trans-2-enoyl-[acyl-carrier protein] + NADH + H+ (R13269, EC 1.3.1.118). Catalysed by meromycolic acid enoyl-[acyl-carrier protein] reductase: fabI (HZU40_18790).
* Ultra-long-chain di-unsaturated (3R)-3-hydroxyacyl-[acyl-carrier protein] <=> Ultra-long-chain di-unsaturated trans-2-enoyl-[acyl-carrier protein]. Ultra-long-chain di-unsaturated (3R)-3-hydroxyacyl-[acyl-carrier protein] <=> Ultra-long-chain di-unsaturated trans-2-enoyl-[acyl-carrier protein] + H2O (R13272, EC 4.2.1.-). Catalysed by meromycolic acid (3R)-3-hydroxyacyl-[acyl-carrier protein] dehydratase HadB: hadB; meromycolic acid (3R)-3-hydroxyacyl-[acyl-carrier protein] dehydratase HadC: hadC (HZU40_09755).
* Ultra-long-chain di-unsaturated trans-2-enoyl-[acyl-carrier protein] <=> Ultra-long-chain di-unsaturated acyl-[acyl-carrier protein]. Ultra-long-chain di-unsaturated acyl-[acyl-carrier protein] + NAD+ <=> Ultra-long-chain di-unsaturated trans-2-enoyl-[acyl-carrier protein] + NADH + H+ (R13273, EC 1.3.1.118). Catalysed by meromycolic acid enoyl-[acyl-carrier protein] reductase: fabI.
